One subsystem of Mus musculus (cnapy-org/metabolic-pathway-maps), a genome-scale metabolic model of Mus musculus: 29 reactions and 5 genes.

1. Beta oxidation of long chain fatty acid
   Coenzyme A + Dmnoncoa c + H2O + Nicotinamide adenine dinucleotide → Acetyl-CoA + Dmhptcoa c + H+ + Nicotinamide adenine dinucleotide - reduced  (mitochondria)
   Genes: Acadm

2. Beta oxidation of long chain fatty acid
   6 Coenzyme A + 6 Flavin adenine dinucleotide oxidized + 6 H2O + 6 Nicotinamide adenine dinucleotide + Tetradecanoyl-CoA (n-C14:0CoA) → 7 Acetyl-CoA + 6 Flavin adenine dinucleotide reduced + 6 H+ + 6 Nicotinamide adenine dinucleotide - reduced  (mitochondria)
   Genes: Acads or Acadm

3. Beta oxidation of long chain fatty acid (odd chain)
   6 Coenzyme A + 6 Flavin adenine dinucleotide oxidized + 6 H2O + 6 Nicotinamide adenine dinucleotide + Ptdcacoa c → 6 Acetyl-CoA + 6 Flavin adenine dinucleotide reduced + 6 H+ + 6 Nicotinamide adenine dinucleotide - reduced + Propanoyl-CoA  (mitochondria)
   Genes: Acads or Acadm

4. Beta oxidation  fatty acid
   4 Coenzyme A + 3 Flavin adenine dinucleotide oxidized + 4 H2O + Hexadecenoyl-CoA (n-C16:1CoA) + 4 Nicotinamide adenine dinucleotide → 4 Acetyl-CoA + 3 Flavin adenine dinucleotide reduced + 4 H+ + 4 Nicotinamide adenine dinucleotide - reduced + Octanoyl-CoA (n-C8:0CoA)  (mitochondria)
   Genes: Acads or Acadm

5. Beta oxidation of med/long chain fatty acid
   3 Coenzyme A + 3 Flavin adenine dinucleotide oxidized + 3 H2O + 3 Nicotinamide adenine dinucleotide + Octanoyl-CoA (n-C8:0CoA) → 4 Acetyl-CoA + 3 Flavin adenine dinucleotide reduced + 3 H+ + 3 Nicotinamide adenine dinucleotide - reduced  (mitochondria)
   Genes: Acads or Acadm

6. Beta oxidation of long chain fatty acid (odd chain)
   7 Coenzyme A + 7 Flavin adenine dinucleotide oxidized + 7 H2O + Hpdcacoa c + 7 Nicotinamide adenine dinucleotide → 7 Acetyl-CoA + 7 Flavin adenine dinucleotide reduced + 7 H+ + 7 Nicotinamide adenine dinucleotide - reduced + Propanoyl-CoA  (mitochondria)
   Genes: Acadm

7. Beta oxidation  fatty acid
   5 Coenzyme A + 4 Flavin adenine dinucleotide oxidized + 5 H2O + 5 Nicotinamide adenine dinucleotide + Trans-Octadec-2-enoyl-CoA → 5 Acetyl-CoA + 4 Flavin adenine dinucleotide reduced + 5 H+ + 5 Nicotinamide adenine dinucleotide - reduced + Octanoyl-CoA (n-C8:0CoA)  (mitochondria)
   Genes: Acads or Acadm

8. Beta oxidation  fatty acid
   5 Coenzyme A + 4 Flavin adenine dinucleotide oxidized + 5 H2O + 5 Nicotinamide adenine dinucleotide + Vacccoa c → 5 Acetyl-CoA + 4 Flavin adenine dinucleotide reduced + 5 H+ + 5 Nicotinamide adenine dinucleotide - reduced + Octanoyl-CoA (n-C8:0CoA)  (mitochondria)
   Genes: Acads or Acadm

9. Beta oxidation  fatty acid
   5 Coenzyme A + 4 Flavin adenine dinucleotide oxidized + 5 H2O + 5 Nicotinamide adenine dinucleotide + Octadecenoyl-CoA (n-C18:1CoA) → 5 Acetyl-CoA + 4 Flavin adenine dinucleotide reduced + 5 H+ + 5 Nicotinamide adenine dinucleotide - reduced + Octanoyl-CoA (n-C8:0CoA)  (mitochondria)
   Genes: Acadm or Acads

10. Beta oxidation of fatty acid
   5 Coenzyme A + 3 Flavin adenine dinucleotide oxidized + 5 H2O + Lnlccoa c + 5 Nicotinamide adenine dinucleotide → 5 Acetyl-CoA + 3 Flavin adenine dinucleotide reduced + 5 H+ + 5 Nicotinamide adenine dinucleotide - reduced + Octanoyl-CoA (n-C8:0CoA)  (mitochondria)
   Genes: Acadm or Acads

11. Beta oxidation of fatty acid
   5 Coenzyme A + 3 Flavin adenine dinucleotide oxidized + 5 H2O + Lneldccoa c + 5 Nicotinamide adenine dinucleotide → 5 Acetyl-CoA + 3 Flavin adenine dinucleotide reduced + 5 H+ + 5 Nicotinamide adenine dinucleotide - reduced + Octanoyl-CoA (n-C8:0CoA)  (mitochondria)
   Genes: Acadm or Acads

12. Beta oxidation of fatty acid
   5 Coenzyme A + 2 Flavin adenine dinucleotide oxidized + 5 H2O + Lnlncacoa c + 5 Nicotinamide adenine dinucleotide → 5 Acetyl-CoA + 2 Flavin adenine dinucleotide reduced + 5 H+ + 5 Nicotinamide adenine dinucleotide - reduced + Octanoyl-CoA (n-C8:0CoA)  (mitochondria)
   Genes: Acadm or Acads

13. Beta oxidation of long chain fatty acid
   Arachidyl coenzyme A + Coenzyme A + Flavin adenine dinucleotide oxidized + H2O + Nicotinamide adenine dinucleotide → Acetyl-CoA + Flavin adenine dinucleotide reduced + H+ + Nicotinamide adenine dinucleotide - reduced + Stearoyl-CoA (n-C18:0CoA)  (mitochondria)
   Genes: Acads or Acadm

14. Beta oxidation of long chain fatty acid
   Coenzyme A + Flavin adenine dinucleotide oxidized + H2O + Nicotinamide adenine dinucleotide + Stearoyl-CoA (n-C18:0CoA) → Acetyl-CoA + Flavin adenine dinucleotide reduced + H+ + Nicotinamide adenine dinucleotide - reduced + Palmitoyl-CoA (n-C16:0CoA)  (mitochondria)
   Genes: Acads or Acadm or Acadm or Acads

15. Beta oxidation of long chain fatty acid
   7 Coenzyme A + 7 Flavin adenine dinucleotide oxidized + 7 H2O + 7 Nicotinamide adenine dinucleotide + Palmitoyl-CoA (n-C16:0CoA) → 8 Acetyl-CoA + 7 Flavin adenine dinucleotide reduced + 7 H+ + 7 Nicotinamide adenine dinucleotide - reduced  (mitochondria)
   Genes: Acadm or Acads

16. Beta oxidation of long chain fatty acid
   4 Coenzyme A + 4 Flavin adenine dinucleotide oxidized + 4 H2O + 4 Nicotinamide adenine dinucleotide + Palmitoyl-CoA (n-C16:0CoA) → 4 Acetyl-CoA + 4 Flavin adenine dinucleotide reduced + 4 H+ + 4 Nicotinamide adenine dinucleotide - reduced + Octanoyl-CoA (n-C8:0CoA)  (mitochondria)
   Genes: Acads or Acadm

17. Beta oxidation of fatty acid
   Coenzyme A + Dlnlcgcoa c + Flavin adenine dinucleotide oxidized + H2O + Nicotinamide adenine dinucleotide → Acetyl-CoA + Flavin adenine dinucleotide reduced + H+ + Lnlncgcoa c + Nicotinamide adenine dinucleotide - reduced  (mitochondria)
   Genes: Acads or Acadm

18. Beta oxidation of fatty acid
   5 Coenzyme A + 5 H2O + Lnlncgcoa c + 5 Nicotinamide adenine dinucleotide + 2 O2 → 5 Acetyl-CoA + 2 Hydrogen peroxide + 5 H+ + 5 Nicotinamide adenine dinucleotide - reduced + Octanoyl-CoA (n-C8:0CoA)  (mitochondria)
   Genes: Acadm or Acads

19. Beta oxidation  fatty acid
   Coenzyme A + Eicostetcoa c + Flavin adenine dinucleotide oxidized + H2O + Nicotinamide adenine dinucleotide → Acetyl-CoA + Flavin adenine dinucleotide reduced + H+ + Nicotinamide adenine dinucleotide - reduced + Strdnccoa c  (mitochondria)
   Genes: Acads or Acadm

20. Beta oxidation of fatty acid
   5 Coenzyme A + Flavin adenine dinucleotide oxidized + 5 H2O + 5 Nicotinamide adenine dinucleotide + Strdnccoa c → 5 Acetyl-CoA + Flavin adenine dinucleotide reduced + 5 H+ + 5 Nicotinamide adenine dinucleotide - reduced + Octanoyl-CoA (n-C8:0CoA)  (mitochondria)
   Genes: Acadm or Acads

21. Beta oxidation of long chain fatty acid
   Adrncoa c + Coenzyme A + Flavin adenine dinucleotide oxidized + H2O + Nicotinamide adenine dinucleotide → Acetyl-CoA + Arachdcoa c + Flavin adenine dinucleotide reduced + H+ + Nicotinamide adenine dinucleotide - reduced  (mitochondria)
   Genes: Acadm or Acads

22. Beta oxidation of long chain fatty acid
   Arachdcoa c + 9 Coenzyme A + 5 Flavin adenine dinucleotide oxidized + 9 H2O + 9 Nicotinamide adenine dinucleotide → 10 Acetyl-CoA + 5 Flavin adenine dinucleotide reduced + 9 H+ + 9 Nicotinamide adenine dinucleotide - reduced  (mitochondria)
   Genes: Acadm or Acads or Acads or Acadm

23. Beta oxidation of fatty acid
   2 Coenzyme A + Dcsptn1coa c + 2 H2O + 2 Nicotinamide adenine dinucleotide → 2 Acetyl-CoA + 2 H+ + Lnlncgcoa c + 2 Nicotinamide adenine dinucleotide - reduced  (mitochondria)
   Genes: Acadm or Acads

24. Beta oxidation of long chain fatty acid
   Coenzyme A + Dcsptn1coa c + H2O + Nicotinamide adenine dinucleotide + O2 → Acetyl-CoA + Hydrogen peroxide + H+ + Nicotinamide adenine dinucleotide - reduced + Tmndnccoa c  (mitochondria)
   Genes: Acads or Acadm

25. Beta oxidation of fatty acid
   Coenzyme A + H2O + Nicotinamide adenine dinucleotide + Tmndnccoa c → Acetyl-CoA + H+ + Nicotinamide adenine dinucleotide - reduced + Strdnccoa c  (mitochondria)
   Genes: Acadm or Acads

26. Beta oxidation of long chain fatty acid
   C226coa c + 10 Coenzyme A + 4 Flavin adenine dinucleotide oxidized + 10 H2O + 10 Nicotinamide adenine dinucleotide → 11 Acetyl-CoA + 4 Flavin adenine dinucleotide reduced + 10 H+ + 10 Nicotinamide adenine dinucleotide - reduced  (mitochondria)
   Genes: Acads or Acadm

27. Beta oxidation of long chain fatty acid
   C226coa c + Coenzyme A + H2O + Nicotinamide adenine dinucleotide → Acetyl-CoA + H+ + Nicotinamide adenine dinucleotide - reduced + Tmndnccoa c  (mitochondria)
   Genes: Acads or Acadm

28. Electron transfer flavoprotein
   Etfox m + Flavin adenine dinucleotide reduced → Etfrd m + Flavin adenine dinucleotide oxidized  (mitochondria)
   Genes: (Etfb and Etfa) or (Etfb and Etfa)

29. Electron transfer flavoprotein-ubiquinone oxidoreductase
   Etfrd m + Q10 c → Etfox m + Q10h2 c  (mitochondria)
   Genes: Etfdh

Genes: Etfb, Etfa, Etfdh, Acadm, Acads

Subsystem: Fatty acid oxidation